Model Exported from COBRA Toolbox (emilpaulitz/PCM): Selenocompound metabolism
Organism: Arabidopsis thaliana
14 reactions and 20 genes.

1. Diffusion of selenate (analogously to SO4) (Tr_SeO4)
   Selenate [cytosol] <=> Selenate [chloroplast]

2. ATP:selenate adenylyltransferase (R04929), EC 2.7.7.4
   Adenosine 5-triphosphate + H+, proton + Selenate => Diphosphate, Pyrophosphate + Adenylyl selenate  (chloroplast)
   Genes: APS3 or APS4 or APS1 or APS2
   KEGG R04929; MetaNetX MNXR188836
   Note: Imported from aragem model, gpr from Uniprot

3. hydrogen selenide:NADP+ oxidoreductase (R03596), EC 1.8.1.9
   3 NADPH + 5 H+, proton + Selenite => 3 H2O, water + 3 NADP+ + Hydrogen selenide  (chloroplast)
   Genes: LOC125207611 or lcl_NC_062966.1_prot_XP_047962976.1_1433
   KEGG R03596; MetaNetX MNXR108282

4. Hydrogen-sulfide:ferredoxin oxidoreductase (R03600), EC 1.8.7.1
   3 H2O, water + 6 Oxidized ferredoxin + Hydrogen selenide <=> 8 H+, proton + 6 Reduced ferredoxin + Selenite  (chloroplast)
   Genes: LOC125214376 or LOC125224052 or lcl_NC_062967.1_prot_XP_047971333.1_1107 or lcl_NC_062968.1_prot_XP_047983350.1_5986
   KEGG R03600; MetaNetX MNXR104324

5. S-adenosyl-L-methionine:thiol S-methyltransferase (R04931), EC 2.1.1.9
   S-Adenosylmethionine + L-Selenocysteine <=> Adenosylhomocysteine + H+, proton + Se-Methyl-L-selenocysteine  (chloroplast)
   Genes: Q4VNK0
   KEGG R04931; MetaNetX MNXR195790

6. S-adenosyl-L-methionine:methaneselenol Se-methyltransferase (R09369), EC 2.1.1.-
   S-Adenosylmethionine + Methaneselenol <=> Adenosylhomocysteine + H+, proton + Dimethyl selenide  (chloroplast)
   KEGG R09369; MetaNetX MNXR112797

7. Se-methyl-L-selenocysteine methaneselenol-lyase (deaminating; pyruvate-forming) (R09366), EC 4.4.1.1, 4.4.1.13
   H2O, water + Se-Methyl-L-selenocysteine => Ammonia + Pyruvate + Methaneselenol  (chloroplast)
   Genes: CBL
   KEGG R09366; MetaNetX MNXR191358

8. selenocystathionine L-homocysteine-lyase (deaminating) (R04941), EC 4.4.1.13
   H2O, water + L-Selenocystathionine => Ammonia + Pyruvate + Selenohomocysteine  (chloroplast)
   Genes: CBL
   KEGG R04941; MetaNetX MNXR104316

9. Transport of Selenohomocysteine (Tr_SeHcys)
   Selenohomocysteine [chloroplast] => Selenohomocysteine [cytosol]

10. O3-Acetyl-L-serine acetate-lyase (adding hydrogen sulfide) (R03601), EC 2.5.1.47
   O-Acetyl-L-serine + Hydrogen selenide => Acetate + H+, proton + L-Selenocysteine  (chloroplast)
   Genes: LOC125201426 or LOC125222370 or LOC125222839 or lcl_NC_062968.1_prot_XP_047980881.1_2728 or lcl_NC_062968.1_prot_XP_047980882.1_2729 or lcl_NC_062968.1_prot_XP_047981635.1_6172 or lcl_NC_062968.1_prot_XP_047981636.1_6173
   KEGG R03601; MetaNetX MNXR152862

11. plant cystathionine gamma-synthase (SeCTHS_h), EC 2.5.1.48
   O-Phosphohomoserine + L-Selenocysteine => Orthophosphate + L-Selenocystathionine  (chloroplast)
   Genes: MTO1

Boundary reactions, cytosol, both ways: Selenate.

Boundary reactions, cytosol, leaves the system: Selenohomocysteine.

Boundary reactions, chloroplast, leaves the system: Dimethyl selenide.

Genes: LOC125207611, lcl_NC_062966.1_prot_XP_047962976.1_1433, LOC125214376, LOC125224052, lcl_NC_062967.1_prot_XP_047971333.1_1107, lcl_NC_062968.1_prot_XP_047983350.1_5986, LOC125201426, LOC125222370, LOC125222839, lcl_NC_062968.1_prot_XP_047980881.1_2728, lcl_NC_062968.1_prot_XP_047980882.1_2729, lcl_NC_062968.1_prot_XP_047981635.1_6172, lcl_NC_062968.1_prot_XP_047981636.1_6173, APS3, APS4, APS1, APS2, CBL, MTO1, Q4VNK0